One subsystem of Path2Models BMID000000142328, a genome-scale metabolic model of Neisseria meningitidis serogroup B (strain alpha710): 5 reactions and 5 genes.
The model assigns no subsystems; reactions are grouped by the KEGG pathway of their KEGG reaction, so a group may be only a fragment of its pathway. Arrows are two-way because the pipeline did not curate directions.

reaction | equation | compartment | EC | gene rule | PMID
alpha-D-Glucose 1-phosphate 1,6-phosphomutase | alpha-D-glucose 6-phosphate(2-) <=> alpha-D-glucose 1-phosphate(2-) | intracellular | 5.4.2.10, 5.4.2.2, 5.4.2.5, 5.4.2.6, 5.4.2.8 | NMBB_0894 | -
UTP:alpha-D-glucose-1-phosphate uridylyltransferase | H(+) + diphosphate(3-) + UDP-D-glucose(2-) <=> H(+) + UTP (3-) + alpha-D-glucose 1-phosphate(2-) | intracellular | 2.7.7.9 | NMBB_0713 | -
ATP:alpha-D-glucose 6-phosphotransferase | H(+) + alpha-D-glucose 6-phosphate(2-) + ADP <=> ATP + alpha-D-glucose | intracellular | 2.7.1.1, 2.7.1.2 | NMBB_1542 | -
alpha-D-Glucose 6-phosphate phosphohydrolase | H2O + alpha-D-glucose 6-phosphate(2-) <=> phosphate + alpha-D-glucose | intracellular | 3.1.3.9 | NMBB_1542 | -
UDP-glucose 4-epimerase | UDP-D-glucose(2-) <=> UDP-alpha-D-galactose | intracellular | 5.1.3.2 | NMBB_0070 or NMBB_0082 | -

Subsystem: Galactose metabolism